AGORA 1.03 Brachyspira pilosicoli B2904: Nucleotide interconversion
Organism: Brachyspira pilosicoli B2904
66 reactions and 32 genes.

1. 2,3-Cyclic UMP 3-nucleotidohydrolase
   2,3-cyclic UMP(1-) + Water -> 3-UMP(2-) + proton  (cytosol)
   Genes: g.24488.CDS.1085

2. 2,3-Cyclic CMP 3-nucleotidohydrolase
   2,3-Cyclic CMP + Water -> 3-cmp + proton  (cytosol)
   Genes: g.24488.CDS.1085

3. 2,3-Cyclic AMP 3-nucleotidohydrolase
   2,3-Cyclic AMP + Water -> 3-AMP(2-) + proton  (cytosol)
   Genes: g.24488.CDS.1085

4. 2,3-Cyclic GMP 3-nucleotidohydrolase
   2,3-Cyclic GMP + Water -> 3-GMP + proton  (cytosol)
   Genes: g.24488.CDS.1085

5. Adenylate Kinase, EC 2.7.4.3
   AMP + ATP <-> 2 ADP  (cytosol)
   Genes: 1133568.3.peg.1246

6. Adentylate Kinase (GTP), EC 2.7.4.10, 2.7.4.4
   AMP + GTP <-> ADP + GDP  (cytosol)
   Genes: 1133568.3.peg.1246

7. Adenylate Cyclase, EC 4.6.1.1
   ATP -> 3,5-cyclic AMP(1-) + Diphosphate  (cytosol)
   Genes: g.24488.CDS.2315 or g.24488.CDS.2315

8. Adenylosuccinate Synthase, EC 6.3.4.4
   L-aspartate(1-) + GTP + IMP -> N6-(1,2-Dicarboxyethyl)-AMP + GDP + 2 proton + hydrogenphosphate  (cytosol)
   Genes: 1133568.3.peg.387

9. 3, 5-Bisphosphate Nucleotidase, EC 3.1.3.7, 3.1.3.97
   Water + adenosine 3,5-bismonophosphate(4-) -> AMP + hydrogenphosphate  (cytosol)
   Genes: unknown gene

10. ATPcytidine 5-Phosphotransferase, EC 2.7.1.213, 2.7.1.48
   ATP + Cytidine -> ADP + CMP + proton  (cytosol)
   Genes: g.24488.CDS.1891

11. cytidine kinase (GTP), EC 2.7.1.213, 2.7.1.48
   Cytidine + GTP -> CMP + GDP + proton  (cytosol)
   Genes: g.24488.CDS.1891

12. Cytidylate Kinase (CMP), EC 2.7.4.14, 2.7.4.25
   ATP + CMP <-> ADP + CDP  (cytosol)
   Genes: g.24488.CDS.1460 or g.24488.CDS.1778 or g.24488.CDS.1103

13. adenylate kinase (CTP)
   AMP + CTP <-> ADP + CDP  (cytosol)
   Genes: 1133568.3.peg.1246

14. Nucleoside-Diphosphate Kinase (ATP:CDP), EC 2.7.4.6
   ATP + CDP <-> ADP + CTP  (cytosol)

15. dCTP deaminase, EC 3.5.4.13
   CTP + Water + proton -> Ammonium + UTP  (cytosol)
   Genes: g.24488.CDS.1988

16. CTP Synthase (NH3), EC 6.3.4.2
   ATP + Ammonium + UTP -> ADP + CTP + 2 proton + hydrogenphosphate  (cytosol)
   Genes: g.24488.CDS.1899

17. UTPcytidine 5-phosphotransferase
   Cytidine + UTP -> CMP + proton + UDP  (cytosol)
   Genes: g.24488.CDS.1891

18. Nucleoside-Diphosphate Kinase (ATP:UDP), EC 2.7.4.6
   ATP + UDP <-> ADP + UTP  (cytosol)

19. Uridine triphosphate:AMP phosphotransferase
   AMP + UTP <-> ADP + UDP  (cytosol)
   Genes: 1133568.3.peg.1246

20. Ribonucleoside-Diphosphate Reductase (CDP), EC 1.17.4.1
   CDP + Reduced thioredoxin -> dCDP + Water + Oxidized thioredoxin  (cytosol)
   Genes: g.24488.CDS.72 or (g.24488.CDS.943 or g.24488.CDS.576)

21. adenylate kinase (dCTP)
   AMP + dCTP <-> ADP + dCDP  (cytosol)
   Genes: 1133568.3.peg.1246

22. Cytidylate Kinase (dCMP), EC 2.7.4.13, 2.7.4.14, 2.7.4.25
   ATP + dCMP <-> ADP + dCDP  (cytosol)
   Genes: g.24488.CDS.1103 or g.24488.CDS.1778 or g.24488.CDS.1460

23. Nucleoside-Diphosphate Kinase (ATP:dCDP), EC 2.7.4.6
   ATP + dCDP <-> ADP + dCTP  (cytosol)

24. dCTP deaminase, EC 3.5.4.13
   dCTP + Water + proton -> dUTP + Ammonium  (cytosol)
   Genes: g.24488.CDS.1988

25. adenylate kinase (dUTP)
   AMP + dUTP <-> ADP + dUDP  (cytosol)
   Genes: 1133568.3.peg.1246

26. Nucleoside-Diphosphate Kinase (ATP:dUDP), EC 2.7.4.6
   ATP + dUDP <-> ADP + dUTP  (cytosol)

27. ATP:dUMP Phosphotransferase
   ATP + dUMP <-> ADP + dUDP  (cytosol)
   Genes: g.24488.CDS.133 or g.24488.CDS.1390

28. Deoxyuridine Phosphorylase, EC 2.4.2.1, 2.4.2.2, 2.4.2.3
   Deoxyuridine + hydrogenphosphate <-> 2-Deoxy-D-ribose 1-phosphate + uracil  (cytosol)
   Genes: g.24488.CDS.1317

29. IMP Dehydrogenase, EC 1.1.1.205
   Water + IMP + Nicotinamide adenine dinucleotide -> proton + Nicotinamide adenine dinucleotide - reduced + Xanthosine 5-phosphate  (cytosol)
   Genes: 1133568.3.peg.986

30. GMP Synthase, EC 6.3.5.2
   ATP + L-glutamine + Water + Xanthosine 5-phosphate -> AMP + L-glutamate(1-) + GMP + 2 proton + Diphosphate  (cytosol)
   Genes: 1133568.3.peg.1147 or 1133568.3.peg.964

31. Guanylate Kinase (GMP:ATP), EC 2.7.4.8
   ATP + GMP <-> ADP + GDP  (cytosol)
   Genes: g.24488.CDS.1390 or g.24488.CDS.1390

32. guanylate kinase (GMPdATP), EC 2.7.4.8
   dATP + GMP <-> dADP + GDP  (cytosol)
   Genes: g.24488.CDS.1390

33. adenylate kinase (dATP)
   AMP + dATP <-> ADP + dADP  (cytosol)
   Genes: 1133568.3.peg.1246

34. Nucleoside-Diphosphate Kinase (ATP:dADP), EC 2.7.4.6
   ATP + dADP <-> ADP + dATP  (cytosol)

35. ATP:AMP Phosphotransferase Ec:2.7.4.11
   ATP + dAMP(2-) <-> ADP + dADP  (cytosol)
   Genes: g.24488.CDS.1876

36. 5-Nucleotidase (GMP), EC 3.1.3.5
   GMP + Water -> Guanosine + hydrogenphosphate  (cytosol)
   Genes: g.24488.CDS.977 or g.24488.CDS.1085

37. Guanosine ribohydrolase, EC 3.2.2.1, 3.2.2.8
   Guanosine + Water -> Guanine + D-ribose  (cytosol)
   Genes: g.24488.CDS.2225

38. 5-Nucleotidase (XMP), EC 3.1.3.5
   Water + Xanthosine 5-phosphate -> hydrogenphosphate + xanthosine  (cytosol)
   Genes: g.24488.CDS.977 or g.24488.CDS.1085

39. Purine-Nucleoside Phosphorylase (Xanthosine), EC 2.4.2.-, 2.4.2.1
   hydrogenphosphate + xanthosine <-> alpha-D-Ribose 1-phosphate + Xanthine  (cytosol)
   Genes: g.24488.CDS.1317

40. Purine-Nucleoside Phosphorylase (Adenosine), EC 2.4.2.1
   Adenosine + hydrogenphosphate <-> Adenine + alpha-D-Ribose 1-phosphate  (cytosol)
   Genes: g.24488.CDS.1317

41. adenine deaminase, EC 3.5.4.2
   Adenine + Water + proton -> Hypoxanthine + Ammonium  (cytosol)
   Genes: g.24488.CDS.508

42. hypoxanthine dehydrogenase, EC 1.17.1.4
   Water + Hypoxanthine + Nicotinamide adenine dinucleotide -> proton + Nicotinamide adenine dinucleotide - reduced + Xanthine  (cytosol)
   Genes: (g.24488.CDS.2350 or g.24488.CDS.2275) or g.24488.CDS.2130 or g.24488.CDS.2365

43. Xanthosine hydrolase, EC 3.2.2.1
   Water + xanthosine -> D-ribose + Xanthine  (cytosol)
   Genes: g.24488.CDS.2225

44. Inosine hydrolase, EC 3.2.2.1, 3.2.2.2, 3.2.2.8
   Water + Inosine -> Hypoxanthine + D-ribose  (cytosol)
   Genes: g.24488.CDS.2225

45. Nucleoside-Diphosphate Kinase (ATP:GDP), EC 2.7.4.6
   ATP + GDP <-> ADP + GTP  (cytosol)

46. 5-Nucleotidase (dAMP), EC 3.1.3.5, 3.1.3.89
   dAMP(2-) + Water -> 2-deoxyadenosine + hydrogenphosphate  (cytosol)
   Genes: g.24488.CDS.1085 or g.24488.CDS.977

47. 5-Nucleotidase (AMP), EC 3.1.3.5
   AMP + Water -> Adenosine + hydrogenphosphate  (cytosol)
   Genes: g.24488.CDS.1085 or g.24488.CDS.977

48. Adenosine Kinase, EC 2.7.1.20, 2.7.1.74
   Adenosine + ATP -> ADP + AMP + proton  (cytosol)
   Genes: g.24488.CDS.77

49. Ribonucleoside-Diphosphate Reductase (ADP), EC 1.17.4.1
   ADP + Reduced thioredoxin -> dADP + Water + Oxidized thioredoxin  (cytosol)
   Genes: g.24488.CDS.72 or (g.24488.CDS.943 or g.24488.CDS.576)

50. Ribonucleoside-Diphosphate Reductase (GDP), EC 1.17.4.1
   GDP + Reduced thioredoxin -> dGDP + Water + Oxidized thioredoxin  (cytosol)
   Genes: g.24488.CDS.72 or (g.24488.CDS.943 or g.24488.CDS.576)

51. adenylate kinase (dGTP)
   AMP + dGTP <-> ADP + dGDP  (cytosol)
   Genes: 1133568.3.peg.1246

52. Deoxyguanylate Kinase (dGMP:ATP), EC 2.7.4.12, 2.7.4.13, 2.7.4.8
   ATP + dGMP <-> ADP + dGDP  (cytosol)
   Genes: g.24488.CDS.1390 or g.24488.CDS.1390

53. Nucleoside-Diphosphate Kinase (ATP:dGDP), EC 2.7.4.6
   ATP + dGDP <-> ADP + dGTP  (cytosol)

54. Nucleoside triphosphate tripolyhydrolase, EC 3.1.5.1
   dGTP + Water -> Deoxyguanosine + triphosphate(5-)  (cytosol)
   Genes: g.24488.CDS.2672

55. ATP:Deoxyguanosine 5-Phosphotransferase
   ATP + Deoxyguanosine -> ADP + dGMP + proton  (cytosol)

56. 5-Nucleotidase (dGMP), EC 3.1.3.5, 3.1.3.89
   dGMP + Water -> Deoxyguanosine + hydrogenphosphate  (cytosol)
   Genes: g.24488.CDS.977 or g.24488.CDS.1085

57. adenylate kinase (Inorganic triphosphate), EC 2.7.4.3
   AMP + triphosphate(5-) <-> ADP + Diphosphate  (cytosol)
   Genes: g.24488.CDS.1876

58. Ribonucleoside-Diphosphate Reductase (UDP), EC 1.17.4.1
   Reduced thioredoxin + UDP -> dUDP + Water + Oxidized thioredoxin  (cytosol)
   Genes: g.24488.CDS.72 or (g.24488.CDS.576 or g.24488.CDS.943)

59. Thymidine Kinase (ATP:Thymidine), EC 2.7.1.145, 2.7.1.21
   ATP + Thymidine -> ADP + dTMP + proton  (cytosol)

60. DTMP Kinase, EC 2.7.4.12, 2.7.4.13, 2.7.4.9
   ATP + dTMP -> ADP + dTDP  (cytosol)
   Genes: g.24488.CDS.1615

61. adenylate kinase (dTTP)
   AMP + dTTP <-> ADP + dTDP  (cytosol)
   Genes: 1133568.3.peg.1246

62. Nucleoside-Diphosphate Kinase (ATP:dTDP), EC 2.7.4.6
   ATP + dTDP <-> ADP + dTTP  (cytosol)

63. Thymidylate Synthase, EC 2.1.1.45
   dUMP + 5,10-Methylenetetrahydrofolate -> 7,8-Dihydrofolate + dTMP  (cytosol)
   Genes: g.24488.CDS.1231

64. UMP Kinase, EC 2.7.4.14, 2.7.4.22, 2.7.4.4
   ATP + UMP <-> ADP + UDP  (cytosol)
   Genes: 1133568.3.peg.789

65. ITPcytidine 5-phosphotransferase
   Cytidine + ITP(3-) -> CMP + proton + IDP(3-)  (cytosol)
   Genes: (g.24488.CDS.1778 or g.24488.CDS.1103 or g.24488.CDS.1460) or g.24488.CDS.1891

66. Nucleoside-Diphosphate Kinase (ATP:IDP), EC 2.7.4.6
   ATP + IDP(3-) <-> ADP + ITP(3-)  (cytosol)